Pathway: Nucleotide metabolism - Sulfurisphaera ohwakuensis
KEGG pathway soh01232
Organism: Sulfurisphaera ohwakuensis (Prokaryotes > Archaea > Thermoproteota > Sulfurisphaera)
Derived from the reference map by orthology, which does not show that the pathway is active here.
Class: Pathway map

## Deoxyribonucleotide biosynthesis, ADP/GDP/CDP/UDP => dATP/dGTP/dCTP/dUTP (module M00053, complete in this genome)
Step 1: ADP => dADP. dADP + Thioredoxin disulfide + H2O <=> Thioredoxin + ADP (R02017, EC 1.17.4.1). Catalysed by ribonucleoside-diphosphate reductase alpha chain: D1869_07305; ribonucleoside-diphosphate reductase beta chain: D1869_09120.
Step 2: dADP <=> dATP. ATP + dADP <=> ADP + dATP (R01137, EC 2.7.4.6). Catalysed by nucleoside-diphosphate kinase: D1869_00920.
Step 3: New starting compound: GDP => dGDP. dGDP + Thioredoxin disulfide + H2O <=> GDP + Thioredoxin (R02019, EC 1.17.4.1). Catalysed by ribonucleoside-diphosphate reductase alpha chain: D1869_07305; ribonucleoside-diphosphate reductase beta chain: D1869_09120.
Step 4: dGDP <=> dGTP. ATP + dGDP <=> ADP + dGTP (R01857, EC 2.7.4.6). Catalysed by nucleoside-diphosphate kinase: D1869_00920.
Step 5: New starting compound: CDP => dCDP. dCDP + Thioredoxin disulfide + H2O <=> Thioredoxin + CDP (R02024, EC 1.17.4.1). Catalysed by ribonucleoside-diphosphate reductase alpha chain: D1869_07305; ribonucleoside-diphosphate reductase beta chain: D1869_09120.
Step 6: dCDP <=> dCTP. ATP + dCDP <=> ADP + dCTP (R02326, EC 2.7.4.6). Catalysed by nucleoside-diphosphate kinase: D1869_00920.
Step 7: New starting compound: UDP <=> dUDP. dUDP + Thioredoxin disulfide + H2O <=> Thioredoxin + UDP (R02018, EC 1.17.4.1). Catalysed by ribonucleoside-diphosphate reductase alpha chain: D1869_07305; ribonucleoside-diphosphate reductase beta chain: D1869_09120.
Step 8: dUDP <=> dUTP. ATP + dUDP <=> ADP + dUTP (R02331, EC 2.7.4.6). Catalysed by nucleoside-diphosphate kinase: D1869_00920.

## Pyrimidine ribonucleotide biosynthesis, UMP => UDP/UTP,CDP/CTP (module M00052, complete in this genome)
Step 1: UMP <=> UDP. ATP + UMP <=> ADP + UDP (R00158, EC 2.7.4.22). Catalysed by uridylate kinase: D1869_07530.
Step 2: UDP <=> UTP. ATP + UDP <=> ADP + UTP (R00156, EC 2.7.4.6). Catalysed by nucleoside-diphosphate kinase: D1869_00920.
Step 3: UTP => CTP. ATP + UTP + Ammonia <=> ADP + Orthophosphate + CTP (R00571, EC 6.3.4.2). Catalysed by CTP synthase: D1869_00690. Alternatively: ATP + UTP + L-Glutamine + H2O <=> ADP + Orthophosphate + CTP + L-Glutamate (R00573, EC 6.3.4.2). Catalysed by CTP synthase: D1869_00690.
Step 4: CTP <=> CDP. ATP + CDP <=> ADP + CTP (R00570, EC 2.7.4.6). Catalysed by nucleoside-diphosphate kinase: D1869_00920.

## Adenine ribonucleotide biosynthesis, IMP => ADP,ATP (module M00049, complete in this genome)
Step 1: IMP => N6-(1,2-Dicarboxyethyl)-AMP. GTP + IMP + L-Aspartate <=> GDP + Orthophosphate + N6-(1,2-Dicarboxyethyl)-AMP (R01135, EC 6.3.4.4). Catalysed by adenylosuccinate synthase: D1869_00995.
Step 2: N6-(1,2-Dicarboxyethyl)-AMP => AMP. N6-(1,2-Dicarboxyethyl)-AMP <=> Fumarate + AMP (R01083, EC 4.3.2.2). Catalysed by adenylosuccinate lyase: D1869_00980.
Step 3: AMP <=> ADP. ATP + AMP <=> 2 ADP (R00127, EC 2.7.4.3). Catalysed by adenylate kinase: D1869_01810; adenylate kinase: D1869_00330.
Step 4: ADP <=> ATP. ATP + NDP <=> ADP + Nucleoside triphosphate (R00331, EC 2.7.4.6). Catalysed by nucleoside-diphosphate kinase: D1869_00920.

## Pyrimidine deoxyribonucleotide biosynthesis, UDP => dTTP (module M00938, partly present)
Step 1: UDP <=> dUDP. Reaction R02018 (D1869_07305, D1869_09120), as in step 7 of module M00053.
Step 2: dUDP <=> dUTP. Reaction R02331 (D1869_00920), as in step 8 of module M00053.
Step 3: dUTP => dUMP. Reaction R02100. No gene is listed for this step.
Step 4: dUMP => dTMP. 5,10-Methylenetetrahydrofolate + dUMP + NADPH + H+ <=> Tetrahydrofolate + dTMP + NADP+ (R06613, EC 2.1.1.148). Catalysed by thymidylate synthase (FAD): D1869_12180.
Step 5: dTMP => dTDP. ATP + dTMP <=> ADP + dTDP (R02094, EC 2.7.4.9). Catalysed by dTMP kinase: tmk (D1869_02120), D1869_08665, tmk (D1869_08670).
Step 6: dTDP <=> dTTP. ATP + dTDP <=> ADP + dTTP (R02093, EC 2.7.4.6). Catalysed by nucleoside-diphosphate kinase: D1869_00920.

## Guanine ribonucleotide biosynthesis, IMP => GDP,GTP (module M00050, partly present)
Step 1: IMP => Xanthosine 5'-phosphate. Reaction R01130. No gene is listed for this step.
Step 2: Xanthosine 5'-phosphate => GMP. ATP + Xanthosine 5'-phosphate + Ammonia <=> AMP + Diphosphate + GMP (R01230, EC 6.3.5.2). Catalysed by GMP synthase (glutamine-hydrolysing): D1869_02740, D1869_12860. Alternatively: ATP + Xanthosine 5'-phosphate + L-Glutamine + H2O <=> AMP + Diphosphate + GMP + L-Glutamate (R01231, EC 6.3.5.2). Catalysed by GMP synthase (glutamine-hydrolysing): D1869_02740, D1869_12860.
Step 3: GMP <=> GDP. Reaction R00332. No gene is listed for this step.
Step 4: GDP <=> GTP. ATP + GDP <=> ADP + GTP (R00330, EC 2.7.4.6). Catalysed by nucleoside-diphosphate kinase: D1869_00920.

## Further reactions
  Cytosine => Uracil. Cytosine + H2O <=> Uracil + Ammonia (R00974, EC 3.5.4.1). Catalysed by cytosine/creatinine deaminase: D1869_06035, D1869_13170.
  Uracil => UMP. UMP + Diphosphate <=> Uracil + 5-Phospho-alpha-D-ribose 1-diphosphate (R00966, EC 2.4.2.9). Catalysed by uracil phosphoribosyltransferase: D1869_00935.
  CMP <=> CDP. ATP + CMP <=> ADP + CDP (R00512, EC 2.7.4.25). Catalysed by CMP/dCMP kinase: D1869_01795.
  dUMP => dUDP. ATP + dUMP <=> ADP + dUDP (R02098, EC 2.7.4.9). Catalysed by dTMP kinase: tmk, D1869_08665.
  dCMP <=> dCDP. ATP + dCMP <=> ADP + dCDP (R01665, EC 2.7.4.25). Catalysed by CMP/dCMP kinase: D1869_01795.
  dCTP => dUTP. dCTP + H2O <=> dUTP + Ammonia (R02325, EC 3.5.4.13). Catalysed by dCTP deaminase: D1869_00630, D1869_09190.
  ATP => ADP. ATP + H2O <=> ADP + Orthophosphate (R00086, EC 3.6.1.15). Catalysed by nucleoside-triphosphatase: D1869_11790.
  XTP => Xanthosine 5'-phosphate. XTP + H2O <=> Xanthosine 5'-phosphate + Diphosphate (R02720, EC 3.6.1.66). Catalysed by XTP/dITP diphosphohydrolase: D1869_01550.
  dIDP <=> dITP. ATP + dIDP <=> ADP + dITP (R03530, EC 2.7.4.6). Catalysed by nucleoside-diphosphate kinase: D1869_00920.
  dITP => 2'-Deoxyinosine 5'-phosphate. dITP + H2O <=> 2'-Deoxyinosine 5'-phosphate + Diphosphate (R03531, EC 3.6.1.66). Catalysed by XTP/dITP diphosphohydrolase: D1869_01550.
  XTP => XDP. XTP + H2O <=> XDP + Orthophosphate (R12589, EC 3.6.1.73). Catalysed by inosine/xanthosine triphosphatase: yjjX (D1869_11645).
  ITP => IDP. ITP + H2O <=> IDP + Orthophosphate (R00719, EC 3.6.1.73). Catalysed by inosine/xanthosine triphosphatase: yjjX.
  IDP <=> ITP. ATP + IDP <=> ADP + ITP (R00722, EC 2.7.4.6). Catalysed by nucleoside-diphosphate kinase: D1869_00920.
  dAMP <=> dADP. ATP + dAMP <=> ADP + dADP (R01547, EC 2.7.4.3). Catalysed by adenylate kinase: D1869_01810; adenylate kinase: D1869_00330.

## Modules complete in this genome
  Adenine ribonucleotide biosynthesis, IMP => ADP,ATP (M00049)
  Pyrimidine ribonucleotide biosynthesis, UMP => UDP/UTP,CDP/CTP (M00052)
  Deoxyribonucleotide biosynthesis, ADP/GDP/CDP/UDP => dATP/dGTP/dCTP/dUTP (M00053)
